Aminobenzoate degradation - Planctomyces sp. SH-PL14
KEGG pathway pls00627
Organism: Planctomyces sp. SH-PL14 (Prokaryotes > Bacteria > Planctomycetota > Planctomyces)
The steps and any description are KEGG's general ones. This genome's genes are matched to them by orthology.
Class: Metabolism > Xenobiotics biodegradation and metabolism

Reactions:
* Benzoyl phosphate => Benzoate. Benzoyl phosphate + H2O <=> Benzoate + Orthophosphate (R01421, EC 3.6.1.7). Catalysed by acylphosphatase: acyP (VT03_16460).
* Phenol => 4-Hydroxybenzoate. 4-Hydroxybenzoate <=> Phenol + CO2 (R01238, EC 4.1.1.61). Catalysed by flavin prenyltransferase: VT03_04245.
* Benzonitrile => Benzoate. Benzonitrile + 2 H2O <=> Benzoate + Ammonia (R05591, EC 3.5.5.1). Catalysed by nitrilase: VT03_03475.
* Benzamide => Benzoate. Benzamide + H2O <=> Benzoate + Ammonia (R05590, EC 3.5.1.4). Catalysed by amidase: amdA (VT03_03135).
